A KEGG organism pathway
Organism: Aeromonas hydrophila subsp. hydrophila AL09-71 (Prokaryotes > Bacteria > other Gammaproteobacteria > Aeromonas)
Projected from a reference pathway through KEGG orthologs, so not all of it need apply to this organism.

## Reactions
Benzoyl phosphate => Benzoate. Benzoyl phosphate + H2O <=> Benzoate + Orthophosphate (R01421, EC 3.6.1.7). Catalysed by acylphosphatase: V428_12125.
Phenol => 4-Hydroxybenzoate. 4-Hydroxybenzoate <=> Phenol + CO2 (R01238, EC 4.1.1.61). Catalysed by flavin prenyltransferase: V428_19525.
Benzamide => Benzoate. Benzamide + H2O <=> Benzoate + Ammonia (R05590, EC 3.5.1.4). Catalysed by amidase: V428_03940.

This pathway is Aminobenzoate degradation - Aeromonas hydrophila subsp. hydrophila AL09-71.
KEGG pathway ahr00627
Class: Metabolism > Xenobiotics biodegradation and metabolism
